One subsystem of Path2Models BMID000000141943, a genome-scale metabolic model of Nitrobacter winogradskyi (strain Nb-255 / ATCC 25391): 2 reactions and 1 gene.
The model assigns no subsystems; reactions are grouped by the KEGG pathway of their KEGG reaction, so a group may be only a fragment of its pathway. Arrows are two-way because the pipeline did not curate directions.

1. retinol:NAD+ oxidoreductase, EC 1.1.1.1, 1.1.1.105
   H(+) + NADH(2-) + retinal ⇌ all-trans-retinol + NAD(+)  (intracellular)
   Genes: Nwi_1739

2. retinol: NADP+ oxidoreductase, EC 1.1.1.-, 1.1.1.105, 1.1.1.300
   H(+) + retinal + NADPH ⇌ all-trans-retinol + NADP(+)  (intracellular)
   Genes: Nwi_1739

Subsystem: Retinol metabolism